Cardiolipin Biosynthesis CL(i-13:0/i-14:0/i-13:0/a-25:0) (SMP0057670, PW058595)

Organism: Homo sapiens
Category: Metabolite Pathway / Disease

Description:
Cardiolipin (CL) is an important component of the inner mitochondrial membrane where it constitutes about 20% of the total lipid composition. It is essential for the optimal function of numerous enzymes that are involved in mitochondrial energy metabolism. (Wikipedia) Cardiolipin biosynthesis occurs mainly in the mitochondria, but there also exists an alternative synthesis route for CDP-diacylglycerol that takes place in the endoplasmic reticulum. This second route may supplement this pathway. All membrane-localized enzymes are coloured dark green in the image. First, dihydroxyacetone phosphate (or glycerone phosphate) from glycolysis is used by the cytosolic enzyme glycerol-3-phosphate dehydrogenase [NAD(+)] to synthesize sn-glycerol 3-phosphate. Second, the mitochondrial outer membrane enzyme glycerol-3-phosphate acyltransferase esterifies an acyl-group to the sn-1 position of sn-glycerol 3-phosphate to form 1-acyl-sn-glycerol 3-phosphate (lysophosphatidic acid or LPA). Third, the enzyme 1-acyl-sn-glycerol-3-phosphate acyltransferase converts LPA into phosphatidic acid (PA or 1,2-diacyl-sn-glycerol 3-phosphate) by esterifying an acyl-group to the sn-2 position of the glycerol backbone. PA is then transferred to the inner mitochondrial membrane to continue cardiolipin synthesis. Fourth, magnesium-dependent phosphatidate cytidylyltransferase catalyzes the conversion of PA into CDP-diacylglycerol. Fifth, CDP-diacylglycerol--glycerol-3-phosphate 3-phosphatidyltransferase synthesizes phosphatidylglycerophosphate (PGP). Sixth, phosphatidylglycerophosphatase and protein-tyrosine phosphatase dephosphorylates PGP to form phosphatidylglycerol (PG). Last, cardiolipin synthase catalyzes the synthesis of cardiolipin by transferring a phosphatidyl group from a second CDP-diacylglycerol to PG. It requires a divalent metal cation cofactor. Newly synthesized cardiolipins undergo remodeling, a process carried out by the enzyme tafazzin. A mutated tafazzin gene disrupts this post-synthetic remodeling and causes Barth syndrome (BTHS), an X-linked human disease (PMID: 16973164). BTHS patients seem to lack acyl specificity and consequently, many potential cardiolipin species can exist (PMID: 16226238).

Proteins:
Phosphatidate cytidylyltransferase 2 (CDS2, O95674); Cardiolipin synthase (CRLS1, Q9UJA2); CDP-diacylglycerol--glycerol-3-phosphate 3-phosphatidyltransferase, mitochondrial (PGS1, Q32NB8); Glycerol-3-phosphate acyltransferase 1, mitochondrial (GPAM, Q9HCL2); Glycerol-3-phosphate dehydrogenase [NAD(+)], cytoplasmic (GPD1, P21695); Phosphatidylglycerophosphatase and protein-tyrosine phosphatase 1 (PTPMT1, Q8WUK0); 1-acyl-sn-glycerol-3-phosphate acyltransferase epsilon (AGPAT5, Q9NUQ2)

Metabolites:
CDP-DG(i-13:0/a-25:0); CDP-DG(i-13:0/i-14:0); CL(i-13:0/i-14:0/i-13:0/a-25:0); Coenzyme A; Cytidine monophosphate; Cytidine triphosphate; Dihydroxyacetone phosphate; Glycerol 3-phosphate; Hydrogen Ion; Isotetradecanoyl-CoA; Isotridecanoyl-CoA; LPA(i-13:0/0:0); NAD; NADH; PA(i-13:0/i-14:0); PG(i-13:0/i-14:0); PGP(i-13:0/i-14:0); Phosphate; Pyrophosphate; Water

Reactions and transport:
1. NADH + Dihydroxyacetone phosphate + Hydrogen Ion => NAD + Glycerol 3-phosphate; catalyst: Glycerol-3-phosphate dehydrogenase [NAD(+)], cytoplasmic (GPD1)
2. Isotridecanoyl-CoA + Glycerol 3-phosphate => Coenzyme A + LPA(i-13:0/0:0); catalyst: Glycerol-3-phosphate acyltransferase 1, mitochondrial (GPAM)
3. LPA(i-13:0/0:0) + Isotetradecanoyl-CoA => Coenzyme A + PA(i-13:0/i-14:0); catalyst: 1-acyl-sn-glycerol-3-phosphate acyltransferase epsilon (AGPAT5)
4. Cytidine triphosphate + PA(i-13:0/i-14:0) => CDP-DG(i-13:0/i-14:0) + Pyrophosphate; catalyst: Phosphatidate cytidylyltransferase 2 (CDS2); EC 2.7.7.41
5. CDP-DG(i-13:0/i-14:0) + Glycerol 3-phosphate => Cytidine monophosphate + PGP(i-13:0/i-14:0); catalyst: CDP-diacylglycerol--glycerol-3-phosphate 3-phosphatidyltransferase, mitochondrial (PGS1); EC 2.7.8.5
6. Water + PGP(i-13:0/i-14:0) => Phosphate + PG(i-13:0/i-14:0); catalyst: Phosphatidylglycerophosphatase and protein-tyrosine phosphatase 1 (PTPMT1)
7. CDP-DG(i-13:0/a-25:0) + PG(i-13:0/i-14:0) => Cytidine monophosphate + CL(i-13:0/i-14:0/i-13:0/a-25:0); catalyst: Cardiolipin synthase (CRLS1)

Linked pathways:
Glycolysis via Dihydroxyacetone phosphate

References:
PMID 16678169, PMID 21173190, PMID 22409430, PMID 18238778, PMID 16460752, PMID 24549054, PMID 7772607, PMID 14702039, PMID 17974005